A KEGG organism pathway
Organism: Pseudoalteromonas luteoviolacea (Prokaryotes > Bacteria > other Gammaproteobacteria > Pseudoalteromonas) (part 1 of 2)
Genes are placed on KEGG's reference pathway by orthology. The organism may not use every step.

Reaction sequence 1
(1) beta-D-Glucose 6-phosphate <=> D-Glucono-1,5-lactone 6-phosphate. beta-D-Glucose 6-phosphate + NADP+ <=> D-Glucono-1,5-lactone 6-phosphate + NADPH + H+ (R02736, EC 1.1.1.363, 1.1.1.49). Catalysed by glucose-6-phosphate 1-dehydrogenase: S4054249_08715. Alternatively: beta-D-Glucose 6-phosphate + NAD+ <=> D-Glucono-1,5-lactone 6-phosphate + NADH + H+ (R10907, EC 1.1.1.363). Catalysed by glucose-6-phosphate 1-dehydrogenase: S4054249_08715.
(2) D-Glucono-1,5-lactone 6-phosphate <=> 6-Phospho-D-gluconate. D-Glucono-1,5-lactone 6-phosphate + H2O <=> 6-Phospho-D-gluconate (R02035, EC 3.1.1.31). Catalysed by 6-phosphogluconolactonase: S4054249_08720.
(3) 6-Phospho-D-gluconate <=> D-Ribulose 5-phosphate. 6-Phospho-D-gluconate + NADP+ <=> D-Ribulose 5-phosphate + CO2 + NADPH + H+ (R01528, EC 1.1.1.44). Catalysed by 6-phosphogluconate dehydrogenase: S4054249_10930. Alternatively: 6-Phospho-D-gluconate + NAD+ <=> D-Ribulose 5-phosphate + CO2 + NADH + H+ (R10221, EC 1.1.1.343). Catalysed by 6-phosphogluconate dehydrogenase: S4054249_10930.
(4) D-Ribulose 5-phosphate <=> D-Xylulose 5-phosphate (R01529, EC 5.1.3.1). Catalysed by ribulose-phosphate 3-epimerase: S4054249_01405.
(5) From the product of step 3: D-Ribulose 5-phosphate <=> D-Ribose 5-phosphate. D-Ribose 5-phosphate <=> D-Ribulose 5-phosphate (R01056, EC 5.3.1.6). Catalysed by ribose 5-phosphate isomerase A: S4054249_04875.
(6) D-Ribose 5-phosphate + D-Xylulose 5-phosphate <=> Sedoheptulose 7-phosphate + D-Glyceraldehyde 3-phosphate. Sedoheptulose 7-phosphate + D-Glyceraldehyde 3-phosphate <=> D-Ribose 5-phosphate + D-Xylulose 5-phosphate (R01641, EC 2.2.1.1). Catalysed by transketolase: S4054249_05710, S4054249_06240, S4054249_06245.
(7) Sedoheptulose 7-phosphate + D-Glyceraldehyde 3-phosphate <=> D-Erythrose 4-phosphate + D-Fructose 6-phosphate (R08575, EC 2.2.1.2). Catalysed by transaldolase: S4054249_05085.
(8) D-Erythrose 4-phosphate + D-Xylulose 5-phosphate <=> D-Fructose 6-phosphate + D-Glyceraldehyde 3-phosphate. D-Fructose 6-phosphate + D-Glyceraldehyde 3-phosphate <=> D-Erythrose 4-phosphate + D-Xylulose 5-phosphate (R01067, EC 2.2.1.1). Catalysed by transketolase: S4054249_05710, S4054249_06240, S4054249_06245.
(9) D-Fructose 6-phosphate <=> alpha-D-Glucose 6-phosphate. alpha-D-Glucose 6-phosphate <=> D-Fructose 6-phosphate (R13199, EC 5.3.1.9). Catalysed by glucose-6-phosphate isomerase: pgi (S4054249_08710).
(10) alpha-D-Glucose 6-phosphate <=> beta-D-Glucose 6-phosphate (R02739, EC 5.1.3.15, 5.3.1.9). Catalysed by glucose-6-phosphate 1-epimerase: S4054249_00350; glucose-6-phosphate isomerase: pgi.

Reaction sequence 2
(1) Oxaloacetate + Propanoyl-CoA <=> 2-Methylcitrate. 2-Methylcitrate + CoA <=> Propanoyl-CoA + Oxaloacetate + H2O (R00931, EC 2.3.3.5). Catalysed by 2-methylcitrate synthase: S4054249_24630.
(2) 2-Methylcitrate <=> 2-Methyl-trans-aconitate. 2-Methylcitrate <=> 2-Methyl-trans-aconitate + H2O (R11263, EC 4.2.1.117). Catalysed by 2-methylcitrate dehydratase (2-methyl-trans-aconitate forming): S4054249_24635.
(3) 2-Methyl-trans-aconitate <=> (Z)-But-2-ene-1,2,3-tricarboxylate (R11264, EC 5.3.3.-). Catalysed by 2-methylaconitate isomerase: S4054249_24640.
- Alternative to steps 2-3: 2-Methylcitrate <=> (Z)-But-2-ene-1,2,3-tricarboxylate. 2-Methylcitrate <=> (Z)-But-2-ene-1,2,3-tricarboxylate + H2O (R04424, EC 4.2.1.79). Catalysed by 2-methylcitrate dehydratase: prpD (S4054249_08165).
(4) (Z)-But-2-ene-1,2,3-tricarboxylate <=> (2S,3R)-3-Hydroxybutane-1,2,3-tricarboxylate. (2S,3R)-3-Hydroxybutane-1,2,3-tricarboxylate <=> (Z)-But-2-ene-1,2,3-tricarboxylate + H2O (R04425, EC 4.2.1.99). Catalysed by aconitate hydratase 2 / 2-methylisocitrate dehydratase: S4054249_01040, S4054249_14330.
(5) (2S,3R)-3-Hydroxybutane-1,2,3-tricarboxylate <=> Succinate. (2S,3R)-3-Hydroxybutane-1,2,3-tricarboxylate <=> Pyruvate + Succinate (R00409, EC 4.1.3.30). Catalysed by isocitrate/methylisocitrate lyase: S4054249_23225; methylisocitrate lyase: prpB (S4054249_24625).
(6) Succinate <=> Fumarate. Quinone + Succinate <=> Hydroquinone + Fumarate (R02164, EC 1.3.5.1). Catalysed by succinate dehydrogenase flavoprotein subunit: sdhA (S4054249_12090); succinate dehydrogenase iron-sulfur subunit: sdhB (S4054249_12085); succinate dehydrogenase cytochrome b subunit: S4054249_02865, S4054249_12100; succinate dehydrogenase membrane anchor subunit: S4054249_02870, sdhD (S4054249_12095).
(7) Fumarate <=> (S)-Malate. (S)-Malate <=> Fumarate + H2O (R01082, EC 4.2.1.2). Catalysed by fumarate hydratase, class I: S4054249_14980; fumarate hydratase, class II: aspA (S4054249_20375).
(8) (S)-Malate <=> Oxaloacetate. (S)-Malate + NAD+ <=> Oxaloacetate + NADH + H+ (R00342, EC 1.1.1.37). Catalysed by malate dehydrogenase: S4054249_04865.

Reaction sequence 3
(1) beta-D-Glucose 6-phosphate <=> D-Glucono-1,5-lactone 6-phosphate. Reaction R02736 (S4054249_08715), as in step 1 of reaction sequence 1.
(2) D-Glucono-1,5-lactone 6-phosphate <=> 6-Phospho-D-gluconate. Reaction R02035 (S4054249_08720), as in step 2 of reaction sequence 1.
(3) 6-Phospho-D-gluconate <=> 2-Dehydro-3-deoxy-6-phospho-D-gluconate. 6-Phospho-D-gluconate <=> 2-Dehydro-3-deoxy-6-phospho-D-gluconate + H2O (R02036, EC 4.2.1.12). Catalysed by phosphogluconate dehydratase: S4054249_12285.
(4) 2-Dehydro-3-deoxy-6-phospho-D-gluconate <=> D-Glyceraldehyde 3-phosphate + Pyruvate (R05605, EC 4.1.2.14). Catalysed by 2-dehydro-3-deoxyphosphogluconate aldolase / (4S)-4-hydroxy-2-oxoglutarate aldolase: S4054249_12280.

Reaction sequence 4
(1) Sulfate <=> Adenylyl sulfate. ATP + Sulfate <=> Diphosphate + Adenylyl sulfate (R00529, EC 2.7.7.4). Catalysed by sulfate adenylyltransferase subunit 1: S4054249_19620; sulfate adenylyltransferase subunit 2: S4054249_19615.
(2) Adenylyl sulfate <=> 3'-Phosphoadenylyl sulfate. ATP + Adenylyl sulfate <=> ADP + 3'-Phosphoadenylyl sulfate (R00509, EC 2.7.1.25). Catalysed by adenylylsulfate kinase: S4054249_19630.
(3) 3'-Phosphoadenylyl sulfate <=> Sulfite. Thioredoxin + 3'-Phosphoadenylyl sulfate <=> Thioredoxin disulfide + Sulfite + Adenosine 3',5'-bisphosphate (R02021, EC 1.8.4.8). Catalysed by phosphoadenosine phosphosulfate reductase: S4054249_19715.
(4) Sulfite <=> Hydrogen sulfide. Hydrogen sulfide + 3 NADP+ + 3 H2O <=> Sulfite + 3 NADPH + 3 H+ (R00858, EC 1.8.1.2). Catalysed by sulfite reductase (NADPH) flavoprotein alpha-component: S4054249_07910, S4054249_19725; sulfite reductase (NADPH) hemoprotein beta-component: S4054249_19720.

Reaction sequence 5
(1) Acetyl-CoA <=> Acetyl phosphate. Acetyl-CoA + Orthophosphate <=> CoA + Acetyl phosphate (R00230, EC 2.3.1.8). Catalysed by phosphate acetyltransferase: S4054249_12160.
(2) Acetyl phosphate <=> Acetate. ATP + Acetate <=> ADP + Acetyl phosphate (R00315, EC 2.7.2.1). Catalysed by acetate kinase: S4054249_12155.

Reaction sequence 6 (genes listed for only part of it)
(1) CO2 + D-Ribulose 1,5-bisphosphate <=> 3-Phospho-D-glycerate. Reaction R00024. No gene is listed for this step.
(2) 3-Phospho-D-glycerate <=> 3-Phospho-D-glyceroyl phosphate. ATP + 3-Phospho-D-glycerate <=> ADP + 3-Phospho-D-glyceroyl phosphate (R01512, EC 2.7.2.3). Catalysed by phosphoglycerate kinase: S4054249_03580.
(3) 3-Phospho-D-glyceroyl phosphate <=> D-Glyceraldehyde 3-phosphate. D-Glyceraldehyde 3-phosphate + Orthophosphate + NAD+ <=> 3-Phospho-D-glyceroyl phosphate + NADH + H+ (R01061, EC 1.2.1.12). Catalysed by glyceraldehyde 3-phosphate dehydrogenase (phosphorylating): gapA (S4054249_12275), S4054249_14360.
(4) D-Glyceraldehyde 3-phosphate <=> Glycerone phosphate (R01015, EC 5.3.1.1). Catalysed by triosephosphate isomerase (TIM): S4054249_15445.
(5) D-Glyceraldehyde 3-phosphate + Glycerone phosphate <=> D-Fructose 1,6-bisphosphate. D-Fructose 1,6-bisphosphate <=> Glycerone phosphate + D-Glyceraldehyde 3-phosphate (R01068, EC 4.1.2.13). Catalysed by fructose-bisphosphate aldolase, class II: S4054249_03585.
(6) D-Fructose 1,6-bisphosphate <=> D-Fructose 6-phosphate. D-Fructose 1,6-bisphosphate + H2O <=> D-Fructose 6-phosphate + Orthophosphate (R00762, EC 3.1.3.11). Catalysed by fructose-1,6-bisphosphatase I: S4054249_02295.
(7) D-Fructose 6-phosphate + D-Glyceraldehyde 3-phosphate <=> D-Erythrose 4-phosphate + D-Xylulose 5-phosphate. Reaction R01067 (S4054249_05710, S4054249_06240, S4054249_06245), as in step 8 of reaction sequence 1.
(8) D-Erythrose 4-phosphate + Glycerone phosphate <=> Sedoheptulose 1,7-bisphosphate. Sedoheptulose 1,7-bisphosphate <=> Glycerone phosphate + D-Erythrose 4-phosphate (R01829, EC 4.1.2.13). Catalysed by fructose-bisphosphate aldolase, class II: S4054249_03585.
(9) From the product of step 7: D-Erythrose 4-phosphate + D-Fructose 6-phosphate <=> Sedoheptulose 7-phosphate + D-Glyceraldehyde 3-phosphate. Reaction R08575 (S4054249_05085), as in step 7 of reaction sequence 1.
(10) From the product of step 8: Sedoheptulose 1,7-bisphosphate <=> Sedoheptulose 7-phosphate. Reaction R01845. No gene is listed for this step.
(11) Sedoheptulose 7-phosphate + D-Glyceraldehyde 3-phosphate <=> D-Ribose 5-phosphate + D-Xylulose 5-phosphate. Reaction R01641 (S4054249_05710, S4054249_06240, S4054249_06245), as in step 6 of reaction sequence 1.
(12) D-Ribose 5-phosphate <=> D-Ribulose 5-phosphate. Reaction R01056 (S4054249_04875), as in step 5 of reaction sequence 1.
(13) From the product of step 11: D-Xylulose 5-phosphate <=> D-Ribulose 5-phosphate. Reaction R01529 (S4054249_01405), as in step 4 of reaction sequence 1.
(14) D-Ribulose 5-phosphate <=> D-Ribulose 1,5-bisphosphate. ATP + D-Ribulose 5-phosphate <=> ADP + D-Ribulose 1,5-bisphosphate (R01523, EC 2.7.1.19). Catalysed by phosphoribulokinase: S4054249_19385.

Reaction sequence 7 (genes listed for only part of it)
(1) Acetyl-CoA <=> Pyruvate. Reaction R01196 or R10866. No gene is listed for this step.
(2) Pyruvate <=> Phosphoenolpyruvate. ATP + Pyruvate + H2O <=> AMP + Phosphoenolpyruvate + Orthophosphate (R00199, EC 2.7.9.2). Catalysed by pyruvate, water dikinase: S4054249_23160.
(3) Phosphoenolpyruvate <=> Oxaloacetate. Orthophosphate + Oxaloacetate <=> H2O + Phosphoenolpyruvate + CO2 (R00345, EC 4.1.1.31). Catalysed by phosphoenolpyruvate carboxylase: S4054249_21785.
(4) Oxaloacetate <=> (S)-Malate. Reaction R00342 (S4054249_04865), as in step 8 of reaction sequence 2.
(5) (S)-Malate <=> Fumarate. Reaction R01082 (S4054249_14980, aspA), as in step 7 of reaction sequence 2.
(6) Fumarate <=> Succinate. Reaction R02164 (sdhA, sdhB, S4054249_02865, S4054249_12100, S4054249_02870, sdhD), as in step 6 of reaction sequence 2.
(7) Succinate <=> Succinyl-CoA. ATP + Succinate + CoA <=> ADP + Orthophosphate + Succinyl-CoA (R00405, EC 6.2.1.5). Catalysed by succinyl-CoA synthetase alpha subunit: S4054249_12065; succinyl-CoA synthetase beta subunit: sucC (S4054249_12070).
(8) Succinyl-CoA <=> 2-Oxoglutarate. Reaction R01197. No gene is listed for this step.
(9) 2-Oxoglutarate <=> Isocitrate. Isocitrate + NADP+ <=> 2-Oxoglutarate + CO2 + NADPH + H+ (R00267, EC 1.1.1.42). Catalysed by isocitrate dehydrogenase: S4054249_09385.
(10) Isocitrate <=> cis-Aconitate. Isocitrate <=> cis-Aconitate + H2O (R01900, EC 4.2.1.3). Catalysed by aconitate hydratase 2 / 2-methylisocitrate dehydratase: S4054249_01040, S4054249_14330.
(11) cis-Aconitate <=> Citrate. Citrate <=> cis-Aconitate + H2O (R01325, EC 4.2.1.3). Catalysed by aconitate hydratase 2 / 2-methylisocitrate dehydratase: S4054249_01040, S4054249_14330.
(12) Citrate <=> (3S)-Citryl-CoA. Reaction R01322. No gene is listed for this step.
(13) (3S)-Citryl-CoA <=> Oxaloacetate + Acetyl-CoA. Reaction R00354. No gene is listed for this step.

Reaction sequence 8 (genes listed for only part of it)
(1) Glycine <=> L-Serine. 5,10-Methylenetetrahydrofolate + Glycine + H2O <=> Tetrahydrofolate + L-Serine (R00945, EC 2.1.2.1). Catalysed by glycine hydroxymethyltransferase: glyA (S4054249_05460).
(2) L-Serine <=> Hydroxypyruvate. L-Serine + Glyoxylate <=> Hydroxypyruvate + Glycine (R00588, EC 2.6.1.45). Catalysed by alanine-glyoxylate transaminase / serine-glyoxylate transaminase / serine-pyruvate transaminase: S4054249_12575.
(3) Hydroxypyruvate <=> D-Glycerate. D-Glycerate + NAD+ <=> Hydroxypyruvate + NADH + H+ (R01388, EC 1.1.1.29, 1.1.1.81). Catalysed by glycerate dehydrogenase: S4054249_02520; glyoxylate/hydroxypyruvate reductase: S4054249_16025.
(4) D-Glycerate <=> 2-Phospho-D-glycerate. Reaction R08572. No gene is listed for this step.
(5) 2-Phospho-D-glycerate <=> Phosphoenolpyruvate. 2-Phospho-D-glycerate <=> Phosphoenolpyruvate + H2O (R00658, EC 4.2.1.11). Catalysed by enolase 1/2/3: eno (S4054249_16800).
(6) Phosphoenolpyruvate <=> Oxaloacetate. Reaction R00345 (S4054249_21785), as in step 3 of reaction sequence 7.
(7) Oxaloacetate <=> (S)-Malate. Reaction R00342 (S4054249_04865), as in step 8 of reaction sequence 2.
(8) (S)-Malate <=> L-Malyl-CoA. Reaction R01256. No gene is listed for this step.
(9) L-Malyl-CoA <=> Glyoxylate. Reaction R00473. No gene is listed for this step.
(10) Glyoxylate <=> Glycine. Reaction R00588 (S4054249_12575), as in step 2 of reaction sequence 8.

Further reactions
- Acetyl-CoA <=> Malonyl-CoA. ATP + Acetyl-CoA + HCO3- <=> ADP + Orthophosphate + Malonyl-CoA (R00742, EC 6.4.1.2). Catalysed by acetyl-CoA carboxylase, biotin carboxylase subunit: S4054249_01825; acetyl-CoA carboxylase carboxyl transferase subunit alpha: S4054249_06695; acetyl-CoA carboxylase carboxyl transferase subunit beta: S4054249_17085; acetyl-CoA carboxylase biotin carboxyl carrier protein: S4054249_01830.
- 3-Hydroxypropionyl-CoA <=> Propenoyl-CoA. 3-Hydroxypropionyl-CoA <=> Propenoyl-CoA + H2O (R03045, EC 4.2.1.17). Catalysed by 3-hydroxyacyl-CoA dehydrogenase / enoyl-CoA hydratase / 3-hydroxybutyryl-CoA epimerase: fadJ (S4054249_08835); 3-hydroxyacyl-CoA dehydrogenase / enoyl-CoA hydratase / 3-hydroxybutyryl-CoA epimerase / enoyl-CoA isomerase: fadB (S4054249_00050).
- Crotonoyl-CoA <=> (S)-3-Hydroxybutanoyl-CoA. (S)-3-Hydroxybutanoyl-CoA <=> Crotonoyl-CoA + H2O (R03026, EC 4.2.1.17). Catalysed by 3-hydroxyacyl-CoA dehydrogenase / enoyl-CoA hydratase / 3-hydroxybutyryl-CoA epimerase: fadJ; 3-hydroxyacyl-CoA dehydrogenase / enoyl-CoA hydratase / 3-hydroxybutyryl-CoA epimerase / enoyl-CoA isomerase: fadB.
- (S)-3-Hydroxybutanoyl-CoA <=> Acetoacetyl-CoA. (S)-3-Hydroxybutanoyl-CoA + NAD+ <=> Acetoacetyl-CoA + NADH + H+ (R01975, EC 1.1.1.35). Catalysed by 3-hydroxyacyl-CoA dehydrogenase / enoyl-CoA hydratase / 3-hydroxybutyryl-CoA epimerase: fadJ; 3-hydroxyacyl-CoA dehydrogenase / enoyl-CoA hydratase / 3-hydroxybutyryl-CoA epimerase / enoyl-CoA isomerase: fadB.
- Acetoacetyl-CoA <=> Acetyl-CoA. 2 Acetyl-CoA <=> CoA + Acetoacetyl-CoA (R00238, EC 2.3.1.16, 2.3.1.9). Catalysed by acetyl-CoA C-acetyltransferase: S4054249_13900; acetyl-CoA acyltransferase: fadA (S4054249_00045), S4054249_08830.
- 2-Hydroxymuconate semialdehyde <=> 2-Hydroxy-2,4-pentadienoate. 2-Hydroxy-2,4-pentadienoate + Formate <=> 2-Hydroxymuconate semialdehyde + H2O (R02604, EC 3.7.1.9). Catalysed by 2-hydroxymuconate-semialdehyde hydrolase: S4054249_08565.
- 2-Hydroxy-5-methyl-cis,cis-muconic semialdehyde <=> 2-Hydroxy-cis-hex-2,4-dienoate. 2-Hydroxy-5-methyl-cis,cis-muconic semialdehyde + H2O <=> Formate + 2-Hydroxy-cis-hex-2,4-dienoate (R05865, EC 3.7.1.9). Catalysed by 2-hydroxymuconate-semialdehyde hydrolase: S4054249_08565.
- Acetoacetyl-CoA <=> (R)-3-Hydroxybutanoyl-CoA. (R)-3-Hydroxybutanoyl-CoA + NADP+ <=> Acetoacetyl-CoA + NADPH + H+ (R01977, EC 1.1.1.36). Catalysed by acetoacetyl-CoA reductase: S4054249_05535.
- (R)-3-Hydroxybutanoyl-CoA <=> Crotonoyl-CoA. (R)-3-Hydroxybutanoyl-CoA <=> Crotonoyl-CoA + H2O (R03027, EC 4.2.1.55). Catalysed by 3-hydroxybutyryl-CoA dehydratase: S4054249_13830, S4054249_25125.
- Oxaloacetate + Acetyl-CoA <=> Citrate. Citrate + CoA <=> Acetyl-CoA + H2O + Oxaloacetate (R00351, EC 2.3.3.1, 2.3.3.5). Catalysed by citrate synthase: gltA (S4054249_12105); 2-methylcitrate synthase: S4054249_24630.
- Isocitrate <=> Oxalosuccinate. Isocitrate + NADP+ <=> Oxalosuccinate + NADPH + H+ (R01899, EC 1.1.1.42). Catalysed by isocitrate dehydrogenase: S4054249_09385.
- Oxalosuccinate <=> 2-Oxoglutarate. Oxalosuccinate <=> 2-Oxoglutarate + CO2 (R00268, EC 1.1.1.42). Catalysed by isocitrate dehydrogenase: S4054249_09385.
- 2-Oxoglutarate <=> L-Glutamate. L-Glutamate + NADP+ + H2O <=> 2-Oxoglutarate + Ammonia + NADPH + H+ (R00248, EC 1.4.1.13, 1.4.1.4). Catalysed by glutamate dehydrogenase (NADP+): S4054249_09755; glutamate synthase (NADPH) large chain: S4054249_07915, gltB (S4054249_14785); glutamate synthase (NADPH) small chain: S4054249_14780.
- 5-Oxopentanoate <=> Glutarate. 5-Oxopentanoate + NAD+ + H2O <=> Glutarate + NADH + H+ (R02401, EC 1.2.1.20). Catalysed by succinate-semialdehyde dehydrogenase / glutarate-semialdehyde dehydrogenase: gabD (S4054249_04225).
- trans-Cinnamate <=> cis-3-(3-Carboxyethenyl)-3,5-cyclohexadiene-1,2-diol. trans-Cinnamate + Oxygen + NADH + H+ <=> cis-3-(3-Carboxyethenyl)-3,5-cyclohexadiene-1,2-diol + NAD+ (R06783, EC 1.14.12.19). Catalysed by 3-phenylpropionate/trans-cinnamate dioxygenase ferredoxin reductase component: S4054249_08545.
- 5-Carboxy-2-pentenoyl-CoA <=> (3S)-3-Hydroxyadipyl-CoA. 5-Carboxy-2-pentenoyl-CoA + H2O <=> (3S)-3-Hydroxyadipyl-CoA (R06942, EC 4.2.1.17). Catalysed by 3-hydroxyacyl-CoA dehydrogenase / enoyl-CoA hydratase / 3-hydroxybutyryl-CoA epimerase: fadJ; 3-hydroxyacyl-CoA dehydrogenase / enoyl-CoA hydratase / 3-hydroxybutyryl-CoA epimerase / enoyl-CoA isomerase: fadB.
- (3S)-3-Hydroxyadipyl-CoA <=> 3-Oxoadipyl-CoA. (3S)-3-Hydroxyadipyl-CoA + NAD+ <=> 3-Oxoadipyl-CoA + NADH + H+ (R06941, EC 1.1.1.35). Catalysed by 3-hydroxyacyl-CoA dehydrogenase / enoyl-CoA hydratase / 3-hydroxybutyryl-CoA epimerase: fadJ; 3-hydroxyacyl-CoA dehydrogenase / enoyl-CoA hydratase / 3-hydroxybutyryl-CoA epimerase / enoyl-CoA isomerase: fadB.
- 3-Oxoadipyl-CoA <=> Succinyl-CoA. Succinyl-CoA + Acetyl-CoA <=> CoA + 3-Oxoadipyl-CoA (R00829, EC 2.3.1.16). Catalysed by acetyl-CoA acyltransferase: fadA, S4054249_08830.
- Acetate <=> Acetyl-CoA. ATP + Acetate + CoA <=> AMP + Diphosphate + Acetyl-CoA (R00235, EC 6.2.1.1). Catalysed by acetyl-CoA synthetase: S4054249_03705.
- 10-Formyltetrahydrofolate <=> 5,10-Methenyltetrahydrofolate. 5,10-Methenyltetrahydrofolate + H2O <=> 10-Formyltetrahydrofolate + H+ (R01655, EC 3.5.4.9). Catalysed by methylenetetrahydrofolate dehydrogenase (NADP+) / methenyltetrahydrofolate cyclohydrolase: S4054249_16955.
- 5,10-Methenyltetrahydrofolate <=> 5,10-Methylenetetrahydrofolate. 5,10-Methylenetetrahydrofolate + NADP+ <=> 5,10-Methenyltetrahydrofolate + NADPH (R01220, EC 1.5.1.5). Catalysed by methylenetetrahydrofolate dehydrogenase (NADP+) / methenyltetrahydrofolate cyclohydrolase: S4054249_16955.
- Cadaverine <=> 5-Aminopentanal. Cadaverine + 2-Oxoglutarate <=> 5-Aminopentanal + L-Glutamate (R12214, EC 2.6.1.82). Catalysed by putrescine aminotransferase: S4054249_21365.
- (2R)-3-Sulfolactate <=> 3-Sulfopyruvate. (2R)-3-Sulfolactate + NAD+ <=> 3-Sulfopyruvate + NADH + H+ (R07136, EC 1.1.1.37). Catalysed by malate dehydrogenase: S4054249_04865.
- L-Aspartate <=> 4-Phospho-L-aspartate. ATP + L-Aspartate <=> ADP + 4-Phospho-L-aspartate (R00480, EC 2.7.2.4). Catalysed by aspartate kinase: S4054249_05260, S4054249_11505; bifunctional aspartokinase / homoserine dehydrogenase 1: thrA (S4054249_05445); bifunctional aspartokinase / homoserine dehydrogenase 2: S4054249_01340.
- 4-Phospho-L-aspartate <=> L-Aspartate 4-semialdehyde. L-Aspartate 4-semialdehyde + Orthophosphate + NADP+ <=> 4-Phospho-L-aspartate + NADPH + H+ (R02291, EC 1.2.1.11). Catalysed by aspartate-semialdehyde dehydrogenase: S4054249_17100, S4054249_22825.
- 5-Carboxymethyl-2-hydroxymuconate <=> 5-Carboxy-2-oxohept-3-enedioate (R04379, EC 5.3.3.10). Catalysed by 5-carboxymethyl-2-hydroxymuconate isomerase: S4054249_12890, S4054249_18125.
- 3-Oxopropanoate <=> Acetyl-CoA. 3-Oxopropanoate + CoA + NAD+ <=> Acetyl-CoA + CO2 + NADH + H+ (R00705, EC 1.2.1.18, 1.2.1.27). Catalysed by malonate-semialdehyde dehydrogenase (acetylating) / methylmalonate-semialdehyde dehydrogenase: S4054249_13895.
- 3-Oxopropanoate <=> Acetyl-CoA. 3-Oxopropanoate + CoA + NADP+ <=> Acetyl-CoA + CO2 + NADPH + H+ (R00706, EC 1.2.1.18). Catalysed by malonate-semialdehyde dehydrogenase (acetylating) / methylmalonate-semialdehyde dehydrogenase: S4054249_13895.
- D-Fructose 6-phosphate <=> D-Fructose 1,6-bisphosphate. ATP + D-Fructose 6-phosphate <=> ADP + D-Fructose 1,6-bisphosphate (R00756, EC 2.7.1.11). Catalysed by 6-phosphofructokinase 1: S4054249_05780.
- Oxaloacetate <=> Phosphoenolpyruvate. ATP + Oxaloacetate <=> ADP + Phosphoenolpyruvate + CO2 (R00341, EC 4.1.1.49). Catalysed by phosphoenolpyruvate carboxykinase (ATP): S4054249_02050.
- (S)-Malate <=> Pyruvate + CO2. (S)-Malate + NADP+ <=> Pyruvate + CO2 + NADPH + H+ (R00216, EC 1.1.1.40). Catalysed by malate dehydrogenase (oxaloacetate-decarboxylating)(NADP+): S4054249_01325.
- Acetaldehyde <=> Acetate. Acetaldehyde + NADP+ + H2O <=> Acetate + NADPH + H+ (R00711, EC 1.2.1.-). Catalysed by aldehyde dehydrogenase: S4054249_25730.
- Glycolate <=> Glyoxylate. Glycolate + NADP+ <=> Glyoxylate + NADPH + H+ (R00465, EC 1.1.1.79). Catalysed by glyoxylate/hydroxypyruvate reductase: S4054249_16025.
- Glycolate <=> Glyoxylate. Glycolate + NAD+ <=> Glyoxylate + NADH + H+ (R00717, EC 1.1.1.29). Catalysed by glycerate dehydrogenase: S4054249_02520.
- Fumarate + Acetoacetate <=> 4-Fumarylacetoacetate. Acetoacetate + Fumarate <=> 4-Fumarylacetoacetate + H2O (R01364, EC 3.7.1.2). Catalysed by fumarylacetoacetase: S4054249_05865.
- (S)-Malate <=> Glyoxylate. (S)-Malate + CoA <=> Acetyl-CoA + H2O + Glyoxylate (R00472, EC 2.3.3.9). Catalysed by malate synthase: S4054249_23230.
- Pyruvate <=> Phosphoenolpyruvate. ATP + Pyruvate <=> ADP + Phosphoenolpyruvate (R00200, EC 2.7.1.40). Catalysed by pyruvate kinase: S4054249_10935.
- Pyruvate <=> Acetyl-CoA. Pyruvate + CoA + NAD+ <=> Acetyl-CoA + CO2 + NADH + H+ (R00209, EC 1.2.1.104). Catalysed by pyruvate dehydrogenase E1 component: aceE (S4054249_02420); dihydrolipoyl dehydrogenase: S4054249_02430, S4054249_23505; pyruvate dehydrogenase E2 component (dihydrolipoyllysine-residue acetyltransferase): aceF (S4054249_02425).
- Succinate semialdehyde <=> Succinate. Succinate semialdehyde + NAD+ + H2O <=> Succinate + NADH + H+ (R00713, EC 1.2.1.16). Catalysed by succinate-semialdehyde dehydrogenase / glutarate-semialdehyde dehydrogenase: gabD.

This pathway is Microbial metabolism in diverse environments - Pseudoalteromonas luteoviolacea.
KEGG pathway plz01120
Class: Pathway map
